Flavonoid, isoflavonoid, and polyphenol metabolism in Streptococcus sanguinis ATCC 29667
Subsystem of AGORA2 Streptococcus sanguinis ATCC 29667, a genome-scale metabolic model of Streptococcus sanguinis ATCC 29667, version 2.01. It holds 15 reactions and 17 genes.

1. S-Adenosyl-L-methionine:zymosterol C-methyltransferase
   S-Adenosyl-L-methionine + zymosterol <=> S-Adenosyl-L-homocysteine + Fecosterol + H+  (cytosol)
   Genes: HMPREF8573_RS07840 or WP_002934385.1

2. S-Adenosyl-L-methionine: Cycloartenol Methyltransferase
   S-Adenosyl-L-methionine + Cycloartenol <=> 24-Methylenecycloartanol + S-Adenosyl-L-homocysteine + H+  (cytosol)
   Genes: WP_002934385.1 or HMPREF8573_RS07840

3. hydroxycinnamoyl-CoA:anthocyanidin 3,5-diglucoside 5-O-glucoside-6-O-hydroxycinnamoyltransferase
   Caffeoyl-CoA + Pelargonidin 3,5-di-beta-D-glucoside <=> CoA + H+ + Pelargonidin 3-glucoside 5-caffeoylglucoside  (cytosol)
   Genes: HMPREF8573_RS10720

4. hydroxycinnamoyl-CoA:anthocyanidin 3,5-diglucoside 5-O-glucoside-6-O-hydroxycinnamoyltransferase
   Caffeoyl-CoA + Delphinidin 3,5-diglucoside <=> CoA + Delphinidin 3-glucoside 5-caffoyl-glucoside + H+  (cytosol)
   Genes: HMPREF8573_RS10720

5. hydroxycinnamoyl-CoA:anthocyanidin 3,5-diglucoside 5-O-glucoside-6-O-hydroxycinnamoyltransferase
   4-coumaroyl-CoA(4-) + Pelargonidin 3,5-di-beta-D-glucoside <=> Pelargonidin 3-O-beta-D-glucoside 5-O-(6-coumaroyl-beta-D-glucoside) + CoA  (cytosol)
   Genes: HMPREF8573_RS10720

6. hydroxycinnamoyl-CoA:anthocyanidin 3,5-diglucoside 5-O-glucoside-6-O-hydroxycinnamoyltransferase
   4-coumaroyl-CoA(4-) + Delphinidin 3,5-diglucoside <=> Delphinidin 3-O-beta-D-glucoside 5-O-(6-coumaroyl-beta-D-glucoside) + CoA  (cytosol)
   Genes: HMPREF8573_RS10720

7. hydroxycinnamoyl-CoA:anthocyanidin 3,5-diglucoside 5-O-glucoside-6-O-hydroxycinnamoyltransferase
   Caffeoyl-CoA + Cyanin <=> Cyanidin 3-glucoside 5-caffeoylglucoside + CoA + H+  (cytosol)
   Genes: HMPREF8573_RS10720

8. hydroxycinnamoyl-CoA:anthocyanidin 3,5-diglucoside 5-O-glucoside-6-O-hydroxycinnamoyltransferase
   4-coumaroyl-CoA(4-) + Cyanin <=> Cyanidin 3-O-beta-D-glucoside 5-O-(6-coumaroyl-beta-D-glucoside) + CoA  (cytosol)
   Genes: HMPREF8573_RS10720

9. (R)-mandelate:NAD+ 2-oxidoreductase
   NAD+ + (R)-Mandelate <=> Benzoylformate + H+ + NADH  (cytosol)
   Genes: WP_002924649.1 or HMPREF8573_RS08335

10. (R)-(+)-Citronellal:NAD+ Oxidoreductase
   H2O + NAD+ + (R)-(+)-Citronellal <=> Citronellate + 2 H+ + NADH  (cytosol)
   Genes: HMPREF8573_RS08335 or WP_002924649.1

11. (S)-(-)-Citronellal:NAD+ Oxidoreductase
   H2O + NAD+ + (S)-3,7-Dimethyloct-6-enal <=> Citronellate + 2 H+ + NADH  (cytosol)
   Genes: HMPREF8573_RS08335 or WP_002924649.1

12. thiomorpholine-3-carboxylate:NADP+ 5,6-oxidoreductase
   NADP+ + Thiomorpholine 3-carboxylate <=> 3,4-Dehydrothiomorpholine-3-carboxylate + H+ + NADPH  (cytosol)
   Genes: WP_002895223.1 or WP_002924784.1 or WP_002904465.1

13. thiomorpholine-3-carboxylate:NAD+ 5,6-oxidoreductase
   NAD+ + Thiomorpholine 3-carboxylate <=> 3,4-Dehydrothiomorpholine-3-carboxylate + H+ + NADH  (cytosol)
   Genes: WP_002895223.1 or WP_002924784.1 or WP_002904465.1

14. violaxanthin-neoxanthin isomerase (epoxide-opening)
   Violaxanthin <=> Neoxanthin  (cytosol)
   Genes: WP_032908273.1 or HMPREF8573_RS05935 or WP_002896114.1 or WP_002925991.1 or WP_002924012.1 or WP_002926690.1 or WP_002927293.1 or WP_002926228.1 or WP_002925988.1

15. violaxanthin-neoxanthin isomerase (epoxide-opening)
   9-cis-Neoxanthin <=> 9-cis-Violaxanthin  (cytosol)
   Genes: WP_002926690.1 or WP_002927293.1 or WP_002926228.1 or WP_002925988.1 or WP_002925991.1 or WP_002924012.1 or WP_002896114.1 or WP_032908273.1 or HMPREF8573_RS05935